Transport in an organism or community that the file does not name
Subsystem of curated_model_2017_09_19_13:24:49 (gulermalaria/iPfal17_curation), a genome-scale metabolic model of an organism or community that the file does not name. It holds 199 reactions and 41 genes.
The model file names no subsystems; reactions are grouped by the subsystem or pathway that their identifiers have in BiGG, VMH, KEGG or MetaCyc, so a group may be only a fragment of its pathway.

- phosphatidyl 1D myo inositol [cytoplasm] <-> phosphatidyl 1D myo inositol [extracellular]. PTD1INOt, no gene assigned.
- periplasmic protein disulfide isomerase I reduced [extracellular] + Ubiquinone_8 [cytoplasm] -> periplasmic protein disulfide isomerase I oxidized [extracellular] + Ubiquinol_8 [cytoplasm]. Protein disulfide-isomerase, encoded by MAL8P1_17 or PF11_0352 or PF13_0272 or PF14_0694 or PFI0950w.
- Fumarate [extracellular] + H [extracellular] <-> Fumarate [cytoplasm] + H [cytoplasm]. Fumarate reversible transport via symport, no gene assigned.
- Fumarate [mitochondria] <-> Fumarate [cytoplasm]. FUMtmt, no gene assigned.
- D_Glucose [extracellular] <-> D_Glucose [cytoplasm]. GLCt1r, encoded by PFB0210c.
- H [extracellular] + L_Malate [extracellular] <-> H [cytoplasm] + L_Malate [cytoplasm]. L malate reversible transport via proton symport, no gene assigned.
- 2_Oxoglutarate [mitochondria] + L_Malate [cytoplasm] -> 2_Oxoglutarate [cytoplasm] + L_Malate [mitochondria]. AKG_MALtmt, encoded by PF08_0031.
- H [extracellular] + Nitrate [extracellular] <-> H [cytoplasm] + Nitrate [cytoplasm]. NO3t2rpp, encoded by PFC0725c.
- Nitrate [mitochondria] <-> Nitrate [cytoplasm]. NO3tmt, no gene assigned.
- Ornithine [extracellular] -> Ornithine [cytoplasm]. ORNtiDF, no gene assigned.
- Propionate n C30 [extracellular] -> Propionate n C30 [cytoplasm]. PPAt, no gene assigned.
- tetradecanoate n C140 [extracellular] -> tetradecanoate n C140 [cytoplasm]. TTDCAt, no gene assigned.
- L_Asparagine [extracellular] + H [extracellular] <-> L_Asparagine [cytoplasm] + H [cytoplasm]. L asparagine reversible transport via proton symport, encoded by PFF1430c or PFL0420w or PFL1515c or PFB0435c or PFE0775c or PF11_0334.
- L_Aspartate [extracellular] + H [extracellular] <-> L_Aspartate [cytoplasm] + H [cytoplasm]. L aspartate reversible transport via proton symport, encoded by PFF1430c or PFL0420w or PFL1515c or PFB0435c or PFE0775c or PF11_0334.
- L_Aspartate [mitochondria] <-> L_Aspartate [cytoplasm]. ASPtmt, no gene assigned.
- L_Glutamate [extracellular] + H [extracellular] <-> L_Glutamate [cytoplasm] + H [cytoplasm]. L glutamate transport via proton symport  reversible, encoded by PFF1430c or PFL0420w or PFL1515c or PFB0435c or PFE0775c or PF11_0334.
- L_Aspartate [mitochondria] + L_Glutamate [cytoplasm] -> L_Aspartate [cytoplasm] + L_Glutamate [mitochondria]. GLUASPtmt, no gene assigned.
- H [extracellular] + L_Histidine [extracellular] <-> H [cytoplasm] + L_Histidine [cytoplasm]. L histidine reversible transport via proton symport, encoded by PFF1430c or PFL0420w or PFL1515c or PFB0435c or PFE0775c or PF11_0334.
- H [extracellular] + L_Phenylalanine [extracellular] <-> H [cytoplasm] + L_Phenylalanine [cytoplasm]. L phenylalanine reversible transport via proton symport, encoded by PFF1430c or PFL0420w or PFL1515c or PFB0435c or PFE0775c or PF11_0334.
- H [extracellular] + L_Serine [extracellular] <-> H [cytoplasm] + L_Serine [cytoplasm]. L serine reversible transport via proton symport, encoded by PFF1430c or PFL0420w or PFL1515c or PFB0435c or PFE0775c or PF11_0334.
- H [extracellular] + L_Threonine [extracellular] <-> H [cytoplasm] + L_Threonine [cytoplasm]. L threonine reversible transport via proton symport, encoded by PFF1430c or PFL0420w or PFL1515c or PFB0435c or PFE0775c or PF11_0334.
- H [extracellular] + L_Tryptophan [extracellular] <-> H [cytoplasm] + L_Tryptophan [cytoplasm]. L tryptophan reversible transport via proton symport, encoded by PFF1430c or PFL0420w or PFL1515c or PFB0435c or PFE0775c or PF11_0334.
- H [extracellular] + L_Tyrosine [extracellular] <-> H [cytoplasm] + L_Tyrosine [cytoplasm]. L tyrosine reversible transport via proton symport, encoded by PFF1430c or PFL0420w or PFL1515c or PFB0435c or PFE0775c or PF11_0334.
- L_Tyrosine [mitochondria] <-> L_Tyrosine [cytoplasm]. TYRLtmt, no gene assigned.
- H [extracellular] + L_Valine [extracellular] <-> H [cytoplasm] + L_Valine [cytoplasm]. L valine reversible transport via proton symport, encoded by PFF1430c or PFL0420w or PFL1515c or PFB0435c or PFE0775c or PF11_0334.
- Dephospho_CoA [apicoplast] <-> Dephospho_CoA [cytoplasm]. DPCOAtap, no gene assigned.
- NADP+ [apicoplast] <-> NADP+ [cytoplasm]. NADPtap, no gene assigned.
- NAD+ [apicoplast] <-> NAD+ [cytoplasm]. NADtap, no gene assigned.
- Ammonium [apicoplast] <-> Ammonium [cytoplasm]. NH4tap, no gene assigned.
- O2 [apicoplast] <-> O2 [cytoplasm]. O2tap, no gene assigned.
- 1 2 didodecanoyl sn glycerol 3 phosphate [apicoplast] <-> 1 2 didodecanoyl sn glycerol 3 phosphate [cytoplasm]. PA120tap, no gene assigned.
- 1 2 ditetradecanoyl sn glycerol 3 phosphate [apicoplast] <-> 1 2 ditetradecanoyl sn glycerol 3 phosphate [cytoplasm]. PA140tap, no gene assigned.
- 1 2 ditetradec 7 enoyl sn glycerol 3 phosphate [apicoplast] <-> 1 2 ditetradec 7 enoyl sn glycerol 3 phosphate [cytoplasm]. PA141tap, no gene assigned.
- 1 2 dihexadecanoyl sn glycerol 3 phosphate [apicoplast] <-> 1 2 dihexadecanoyl sn glycerol 3 phosphate [cytoplasm]. PA160tap, no gene assigned.
- 1 2 dihexadec 9 enoyl sn glycerol 3 phosphate [apicoplast] <-> 1 2 dihexadec 9 enoyl sn glycerol 3 phosphate [cytoplasm]. PA161tap, no gene assigned.
- 1 2 dioctadecanoyl sn glycerol 3 phosphate [apicoplast] <-> 1 2 dioctadecanoyl sn glycerol 3 phosphate [cytoplasm]. PA180tap, no gene assigned.
- 1 2 dioctadec 11 enoyl sn glycerol 3 phosphate [apicoplast] <-> 1 2 dioctadec 11 enoyl sn glycerol 3 phosphate [cytoplasm]. PA181tap, no gene assigned.
- Protoheme [apicoplast] <-> Protoheme [cytoplasm]. PHEMEtap, no gene assigned.
- Protoheme [mitochondria] <-> Protoheme [cytoplasm]. PHEMEtmt, no gene assigned.
- Phosphate [apicoplast] <-> Phosphate [cytoplasm]. PItap, no gene assigned.
- Palmitoyl CoA n C160CoA [apicoplast] <-> Palmitoyl CoA n C160CoA [cytoplasm]. PMTCOAtap, no gene assigned.
- Diphosphate [apicoplast] <-> Diphosphate [cytoplasm]. PPItap, no gene assigned.
- Protoporphyrin [apicoplast] <-> Protoporphyrin [cytoplasm]. PPP9tap, no gene assigned.
- Protoporphyrin [mitochondria] <-> Protoporphyrin [cytoplasm]. PPP9tmt, no gene assigned.
- Protoporphyrinogen_IX [apicoplast] <-> Protoporphyrinogen_IX [cytoplasm]. PPPG9tap, no gene assigned.
- Protoporphyrinogen_IX [mitochondria] <-> Protoporphyrinogen_IX [cytoplasm]. PPPG9tmt, no gene assigned.
- Acetyl_CoA [apicoplast] <-> Acetyl_CoA [cytoplasm]. ACCOAtap, no gene assigned.
- ADP [apicoplast] <-> ADP [cytoplasm]. ADPtap, no gene assigned.
- ATP [apicoplast] <-> ATP [cytoplasm]. ATPtap, no gene assigned.
- CMP [apicoplast] <-> CMP [cytoplasm]. CMPtap, no gene assigned.
- CO2 [apicoplast] <-> CO2 [cytoplasm]. CO2tap, no gene assigned.
- Decanoyl CoA n C100CoA [apicoplast] <-> Decanoyl CoA n C100CoA [cytoplasm]. COA10tap, no gene assigned.
- Octanoyl CoA n C80CoA [apicoplast] <-> Octanoyl CoA n C80CoA [cytoplasm]. COA1tap, no gene assigned.
- Hexanoyl CoA n C60CoA [apicoplast] <-> Hexanoyl CoA n C60CoA [cytoplasm]. COA2tap, no gene assigned.
- Octadecenoyl CoA n C181CoA [apicoplast] <-> Octadecenoyl CoA n C181CoA [cytoplasm]. COA4tap, no gene assigned.
- Stearoyl CoA n C180CoA [apicoplast] <-> Stearoyl CoA n C180CoA [cytoplasm]. COA5tap, no gene assigned.
- Hexadecenoyl CoA n C161CoA [apicoplast] <-> Hexadecenoyl CoA n C161CoA [cytoplasm]. COA6tap, no gene assigned.
- Tetradecenoyl CoA n C141CoA [apicoplast] <-> Tetradecenoyl CoA n C141CoA [cytoplasm]. COA7tap, no gene assigned.
- Tetradecanoyl CoA n C140CoA [apicoplast] <-> Tetradecanoyl CoA n C140CoA [cytoplasm]. COA8tap, no gene assigned.
- Dodecanoyl CoA n C120CoA [apicoplast] <-> Dodecanoyl CoA n C120CoA [cytoplasm]. COA9tap, no gene assigned.
- Coenzyme_A [apicoplast] <-> Coenzyme_A [cytoplasm]. COAtap, no gene assigned.
- Coenzyme_A [mitochondria] <-> Coenzyme_A [cytoplasm]. COAtmt, no gene assigned.
- Coproporphyrinogen_III [apicoplast] <-> Coproporphyrinogen_III [cytoplasm]. CPPPG3tap, no gene assigned.
- Coproporphyrinogen_III [mitochondria] <-> Coproporphyrinogen_III [cytoplasm]. CPPPG3tmt, no gene assigned.
- CTP [apicoplast] <-> CTP [cytoplasm]. CTPtap, no gene assigned.
- Dimethylallyl_diphosphate [apicoplast] <-> Dimethylallyl_diphosphate [cytoplasm]. DMPPtap, no gene assigned.
- Fe2 [apicoplast] <-> Fe2 [cytoplasm]. FE2tap, no gene assigned.
- H2O [apicoplast] <-> H2O [cytoplasm]. H2Otap, no gene assigned.
- Bicarbonate [apicoplast] <-> Bicarbonate [cytoplasm]. HCO3tap, no gene assigned.
- Hydroxymethylbilane [apicoplast] <-> Hydroxymethylbilane [cytoplasm]. HMBILtap, no gene assigned.
- H [apicoplast] <-> H [cytoplasm]. Htap, no gene assigned.
- Isopentenyl_diphosphate [apicoplast] <-> Isopentenyl_diphosphate [cytoplasm]. IPDPtap, no gene assigned.
- Isopentenyl_diphosphate [mitochondria] <-> Isopentenyl_diphosphate [cytoplasm]. IPDPtmt, no gene assigned.
- Nicotinamide adenine dinucleotide reduced [apicoplast] <-> Nicotinamide adenine dinucleotide reduced [cytoplasm]. NADHtap, no gene assigned.
- Nicotinamide adenine dinucleotide phosphate reduced [apicoplast] <-> Nicotinamide adenine dinucleotide phosphate reduced [cytoplasm]. NADPHtap, no gene assigned.
- Phosphoenolpyruvate [cytoplasm] + Phosphate [apicoplast] -> Phosphoenolpyruvate [apicoplast] + Phosphate [cytoplasm]. PEPPItap, encoded by PFE1510c.
- H [extracellular] + Riboflavin [extracellular] -> H [cytoplasm] + Riboflavin [cytoplasm]. Riboflavin transport in via proton symport, no gene assigned.
- Nicotinamide [extracellular] -> Nicotinamide [cytoplasm]. EX nicotinamide2, no gene assigned.
- 6 hydroxymethyl dihydropterin [extracellular] <-> 6 hydroxymethyl dihydropterin [cytoplasm]. EX folate2, no gene assigned.
- Hexadecenoate n C161 [extracellular] <-> Hexadecenoate n C161 [cytoplasm]. HDCEAtr, no gene assigned.
- Hexadecenoate n C161 [cytoplasm] <-> Hexadecenoate n C161 [apicoplast]. hdcea_t, no gene assigned.
- ATP [cytoplasm] + H2O [cytoplasm] + phosphatidylethanolamine [extracellular] -> ADP [cytoplasm] + H [cytoplasm] + phosphatidylethanolamine [cytoplasm] + Phosphate [cytoplasm]. PEFLIP, no gene assigned.
- cholesterol_ester [extracellular] <-> cholesterol_ester [cytoplasm]. XOLEST2te, no gene assigned.
- Dihydroxyacetone_phosphate [mitochondria] <-> Dihydroxyacetone_phosphate [cytoplasm]. DHAPtmt, no gene assigned.
- Dihydroxyacetone_phosphate [cytoplasm] + Phosphate [apicoplast] -> Dihydroxyacetone_phosphate [apicoplast] + Phosphate [cytoplasm]. DHAPtap, encoded by PFE0410w.
- S Adenosyl L methionine [mitochondria] <-> S Adenosyl L methionine [cytoplasm]. AMETtmt, encoded by PFL2000w.
- ADP [cytoplasm] + ATP [mitochondria] -> ADP [mitochondria] + ATP [cytoplasm]. ATPADPex mt, encoded by PF10_0366 or PF10_0051.
- ATP [mitochondria] + H2O [mitochondria] -> ADP [mitochondria] + H [cytoplasm] + Phosphate [mitochondria]. ATPtmt, encoded by PF11_0485 or PFB0795w or PFL1725w or MAL13P1_47 or PF13_0061 or MAL7P1_75 or MAL7P1_340.
- hydroxide_ion [mitochondria] + Phosphate [cytoplasm] -> hydroxide_ion [cytoplasm] + Phosphate [mitochondria]. PIOHex mt, encoded by PFL0110c.
- 3 Methyl 2 oxobutanoate [mitochondria] <-> 3 Methyl 2 oxobutanoate [cytoplasm]. 3MOBtmt, no gene assigned.
- S 3 Methyl 2 oxopentanoate [mitochondria] <-> S 3 Methyl 2 oxopentanoate [cytoplasm]. 3MOPtmt, no gene assigned.
- 4 Hydroxy benzyl alcohol [mitochondria] <-> 4 Hydroxy benzyl alcohol [cytoplasm]. 4HBAtmt, no gene assigned.
- 4_Hydroxybenzoate [mitochondria] <-> 4_Hydroxybenzoate [cytoplasm]. 4HBZtmt, no gene assigned.
- 4 Methyl 5 2 phosphoethyl thiazole [mitochondria] <-> 4 Methyl 5 2 phosphoethyl thiazole [cytoplasm]. 4MPETZtmt, no gene assigned.
- 4 Methyl 2 oxopentanoate [mitochondria] <-> 4 Methyl 2 oxopentanoate [cytoplasm]. 4MOPtmt, no gene assigned.
- 5 Amino 4 oxopentanoate [mitochondria] <-> 5 Amino 4 oxopentanoate [cytoplasm]. 5AOPtmt, no gene assigned.
- 5 Amino 4 oxopentanoate [apicoplast] <-> 5 Amino 4 oxopentanoate [cytoplasm]. COA3tap, no gene assigned.
- S Adenosyl L homocysteine [mitochondria] <-> S Adenosyl L homocysteine [cytoplasm]. AHCYStmt, no gene assigned.
- L_Alanine [mitochondria] <-> L_Alanine [cytoplasm]. ALALtmt, no gene assigned.
- CO2 [mitochondria] <-> CO2 [cytoplasm]. CO2tmt, no gene assigned.
- L_Cysteine [mitochondria] <-> L_Cysteine [cytoplasm]. CYSLtmt, no gene assigned.
- L_Cysteine [cytoplasm] + Glycine [extracellular] <-> L_Cysteine [extracellular] + Glycine [cytoplasm]. CYSGLYexR, encoded by PFF1430c or PFL0420w or PFL1515c or PFB0435c or PFE0775c or PF11_0334.
- Glycine [mitochondria] <-> Glycine [cytoplasm]. GLYtmt, no gene assigned.
- S_Dihydroorotate [mitochondria] <-> S_Dihydroorotate [cytoplasm]. DHORtmt, no gene assigned.
- 1 deoxy D xylulose 5 phosphate [mitochondria] <-> 1 deoxy D xylulose 5 phosphate [cytoplasm]. DXYL5Ptmt, no gene assigned.
- 1 deoxy D xylulose 5 phosphate [apicoplast] <-> 1 deoxy D xylulose 5 phosphate [cytoplasm]. DXYL5Ptap, no gene assigned.
- GDP [mitochondria] <-> GDP [cytoplasm]. GDPtmt, no gene assigned.
- Glycerol 3 phosphate [mitochondria] <-> Glycerol 3 phosphate [cytoplasm]. GLYC3Ptmt, no gene assigned.
- Glycerol 3 phosphate [cytoplasm] + Ubiquinone_8 [mitochondria] -> Dihydroxyacetone_phosphate [cytoplasm] + Ubiquinol_8 [mitochondria]. G3PD_mt, encoded by PFC0275w.
- GTP [mitochondria] <-> GTP [cytoplasm]. GTPtmt, no gene assigned.
- Hydrogen_peroxide [mitochondria] <-> Hydrogen_peroxide [cytoplasm]. H2O2tmt, no gene assigned.
- Hydrogen peroxide [apicoplast] <-> Hydrogen_peroxide [cytoplasm]. H2O2tap, no gene assigned.
- H [mitochondria] <-> H [cytoplasm]. Htmt, no gene assigned.
- Ammonium [mitochondria] <-> Ammonium [cytoplasm]. NH4tmt, no gene assigned.
- Nitrite [mitochondria] <-> Nitrite [cytoplasm]. NO2tmt, no gene assigned.
- O2 [mitochondria] <-> O2 [cytoplasm]. O2tmt, no gene assigned.
- all trans Octaprenyl diphosphate [mitochondria] <-> all trans Octaprenyl diphosphate [cytoplasm]. OCTDPtmt, no gene assigned.
- Orotate [mitochondria] <-> Orotate [cytoplasm]. OROTtmt, no gene assigned.
- Diphosphate [mitochondria] <-> Diphosphate [cytoplasm]. PPItmt, no gene assigned.
- Succinate [mitochondria] <-> Succinate [cytoplasm]. SUCCtmt, no gene assigned.
- 5 6 7 8 Tetrahydrofolate [mitochondria] <-> 5 6 7 8 Tetrahydrofolate [cytoplasm]. THFtmt, no gene assigned.
- all trans Pentaprenyl diphosphate [mitochondria] <-> all trans Pentaprenyl diphosphate [cytoplasm]. PENDPtmt, no gene assigned.
- 4 Amino 5 hydroxymethyl 2 methylpyrimidine [extracellular] <-> 4 Amino 5 hydroxymethyl 2 methylpyrimidine [cytoplasm]. 4AHMMPtr, no gene assigned.
- 4 Methyl 5 2 hydroxyethyl thiazole [mitochondria] <-> 4 Methyl 5 2 hydroxyethyl thiazole [cytoplasm]. 4MHETZtmt, no gene assigned.
- Hemoglobin [extracellular] -> Hemoglobin [cytoplasm]. HBtr, no gene assigned.
- AMP [apicoplast] <-> AMP [cytoplasm]. AMPtap, no gene assigned.
- Hexanoate n C60 [extracellular] <-> Hexanoate n C60 [cytoplasm]. HXAt, no gene assigned.
- Hexanoate n C60 [cytoplasm] <-> Hexanoate n C60 [apicoplast]. HXAtap, no gene assigned.
- pail [extracellular] <-> phosphatidylinositol [cytoplasm]. pail_uptake, no gene assigned.
- octadecenoate n C181 [cytoplasm] <-> octadecenoate n C181 [apicoplast]. ocdcea_t, no gene assigned.
- tetradecenoate n C141 [cytoplasm] <-> tetradecenoate n C141 [apicoplast]. ttdcea_t, no gene assigned.
- Reduced_thioredoxin [cytoplasm] -> Reduced_thioredoxin [mitochondria]. trdrd_t, no gene assigned.
- 5 Amino 4 oxopentanoate [mitochondria] <-> 5 Amino 4 oxopentanoate [apicoplast]. 5aop_t, no gene assigned.
- adpr [extracellular] <-> adpr [cytoplasm]. adpr_t, no gene assigned.
- Sn-Glycero-3-phosphocholine [extracellular] <-> sn Glycero 3 phosphocholine [cytoplasm]. g3pc_t, no gene assigned.
- Sn-Glycero-3-phospho-1-inositol [extracellular] <-> sn Glycero 3 phospho 1 inositol [cytoplasm]. g3pi_t, no gene assigned.
- Glycerophosphoserine [extracellular] <-> Glycerophosphoserine [cytoplasm]. g3ps_t, no gene assigned.
- Dolichol C15H28O [extracellular] <-> Dolichol [cytoplasm]. dolichol_t, no gene assigned.
- Selenide [extracellular] <-> Selenide [cytoplasm]. seln_t, no gene assigned.
- 2-Acyl-sn-glycero-3-phosphoethanolamine (n-C12:0) [extracellular] <-> 2 Acyl sn glycero 3 phosphoethanolamine n C120 [cytoplasm]. 2agpe120_e_t, no gene assigned.
- 2-Acyl-sn-glycero-3-phosphoethanolamine (n-C14:0) [extracellular] <-> 2 Acyl sn glycero 3 phosphoethanolamine n C140 [cytoplasm]. 2agpe140_e_t, no gene assigned.
- 2-Acyl-sn-glycero-3-phosphoethanolamine (n-C14:1) [extracellular] <-> 2 Acyl sn glycero 3 phosphoethanolamine n C141 [cytoplasm]. 2agpe141_e_t, no gene assigned.
- 2-Acyl-sn-glycero-3-phosphoethanolamine (n-C16:0) [extracellular] <-> 2 Acyl sn glycero 3 phosphoethanolamine n C160 [cytoplasm]. 2agpe160_e_t, no gene assigned.
- 2-Acyl-sn-glycero-3-phosphoethanolamine (n-C16:1) [extracellular] <-> 2 Acyl sn glycero 3 phosphoethanolamine n C161 [cytoplasm]. 2agpe161_e_t, no gene assigned.
- 2-Acyl-sn-glycero-3-phosphoethanolamine (n-C18:0) [extracellular] <-> 2 Acyl sn glycero 3 phosphoethanolamine n C180 [cytoplasm]. 2agpe180_e_t, no gene assigned.
- 2-Acyl-sn-glycero-3-phosphoethanolamine (n-C18:1) [extracellular] <-> 2 Acyl sn glycero 3 phosphoethanolamine n C181 [cytoplasm]. 2agpe181_e_t, no gene assigned.
- 2-Acyl-sn-glycero-3-phosphoglycerol (n-C12:0) [extracellular] <-> 2 Acyl sn glycero 3 phosphoglycerol n C120 [cytoplasm]. 2agpg120_e_t, no gene assigned.
- 2-Acyl-sn-glycero-3-phosphoglycerol (n-C14:0) [extracellular] <-> 2 Acyl sn glycero 3 phosphoglycerol n C140 [cytoplasm]. 2agpg140_e_t, no gene assigned.
- 2-Acyl-sn-glycero-3-phosphoglycerol (n-C14:1) [extracellular] <-> 2 Acyl sn glycero 3 phosphoglycerol n C141 [cytoplasm]. 2agpg141_e_t, no gene assigned.
- 2-Acyl-sn-glycero-3-phosphoglycerol (n-C16:0) [extracellular] <-> 2 Acyl sn glycero 3 phosphoglycerol n C160 [cytoplasm]. 2agpg160_e_t, no gene assigned.
- 2-Acyl-sn-glycero-3-phosphoglycerol (n-C16:1) [extracellular] <-> 2 Acyl sn glycero 3 phosphoglycerol n C161 [cytoplasm]. 2agpg161_e_t, no gene assigned.
- 2-Acyl-sn-glycero-3-phosphoglycerol (n-C18:0) [extracellular] <-> 2 Acyl sn glycero 3 phosphoglycerol n C180 [cytoplasm]. 2agpg180_e_t, no gene assigned.
- 2-Acyl-sn-glycero-3-phosphoglycerol (n-C18:1) [extracellular] <-> 2 Acyl sn glycero 3 phosphoglycerol n C181 [cytoplasm]. 2agpg181_e_t, no gene assigned.
- 2-dodecanoyl-sn-glycerol 3-phosphate [extracellular] <-> 2 dodecanoyl sn glycerol 3 phosphate [cytoplasm]. 2ddecg3p_e_t, no gene assigned.
- GDP [cytoplasm] <-> GDP C10H12N5O11P2 [apicoplast]. gdp_t, no gene assigned.
- GTP [cytoplasm] <-> GTP C10H12N5O14P3 [apicoplast]. gtp_t, no gene assigned.
- DIMP C10H12N4O7P [extracellular] <-> dIMP [cytoplasm]. dIMP_t, no gene assigned.
- 1D myo Inositol 1 3 4 5 6 pentakisphosphate C6H7O21P5 [extracellular] <-> 1D-myo-Inositol 1,3,4,5,6-pentakisphosphate [cytoplasm]. mi13456p_t, no gene assigned.
- 1D myo Inositol 1 3 4 5 tetrakisphosphate C6H8O18P4 [extracellular] <-> 1D-myo-Inositol 1,3,4,5-tetrakisphosphate [cytoplasm]. mi1345p_t, no gene assigned.
- 1D-myo-Inositol 1,3,4-trisphosphate [extracellular] <-> 1D-myo-Inositol 1,3,4-trisphosphate [cytoplasm]. mi134p_t, no gene assigned.
- 1D myo Inositol 1 4 5 6 tetrakisphosphate C6H8O18P4 [extracellular] <-> 1D-myo-Inositol 1,4,5,6-tetrakisphosphate [cytoplasm]. mi1456p_t, no gene assigned.
- 1D myo Inositol 1 4 5 trisphosphate C6H9O15P3 [extracellular] <-> 1D myo Inositol 1 4 5 trisphosphate [cytoplasm]. mi145p_t, no gene assigned.
- 1D-myo-Inositol 1,4-bisphosphate [extracellular] <-> 1D-myo-Inositol 1,4-bisphosphate [cytoplasm]. mi14p_t, no gene assigned.
- 1D-myo-Inositol 1-phosphate [extracellular] <-> 1D myo Inositol 1 phosphate [cytoplasm]. mi1p_D_t, no gene assigned.
- 1D-myo-Inositol 3,4-bisphosphate [extracellular] <-> 1D-myo-Inositol 3,4-bisphosphate [cytoplasm]. mi34p_t, no gene assigned.
- 1D-myo-Inositol 4-phosphate [extracellular] <-> 1D-myo-Inositol 4-phosphate [cytoplasm]. mi4p_D_t, no gene assigned.
- apoprotein acyl carrier protein [cytoplasm] <-> Apoprotein [apicoplast]. acp_t, no gene assigned.
- Asn_X_Ser/Thr [extracellular] <-> Asn_X_Ser/Thr [cytoplasm]. AXST_t, no gene assigned.
- Protoheme C34H30FeN4O4 [fv] -> Protoheme [cytoplasm]. Hfv, no gene assigned.
- hemozoin [fv] -> hemozoin [extracellular]. HMBZex, no gene assigned.
- L_Homocysteine [cytoplasm] -> Homocysteine [extracellular]. HcysE, no gene assigned.
- glucocerebroside [cytoplasm] -> gluside [extracellular]. GCM, encoded by PFI0775w.
- L_Lactate [cytoplasm] -> L_Lactate [extracellular]. LAC, encoded by PFB0465c or PFI1295c.
- olate [extracellular] <-> olate [cytoplasm]. FOLATEt, encoded by MAL8P1_13 or PF11_0172.
- L_Prolinylglycine [cytoplasm] <-> L-Prolinylglycine [extracellular]. progly_t, no gene assigned.
- 4 Ferrocytochrome_c [mitochondria] + 6 H [mitochondria] + O2 [mitochondria] -> 4 Ferricytochrome_c [mitochondria] + 2 H2O [mitochondria] + 6 H [cytoplasm]. CYOOm_mt, encoded by mal_mito_2 and mal_mito_1 and PF14_0288 and PFI1365w and PFI1375w and PF14_0331 and PF14_0721.
- sphmyln [extracellular] -> sphmyln_host [cytoplasm]. SM_host, no gene assigned.
- gthox_protein [cytoplasm] -> gthox_protein [extracellular]. G_Protein_t, encoded by PFA0590w.
- Superoxide_anion [extracellular] -> Superoxide_anion [mitochondria]. superox_ex, no gene assigned.
- Oxidized_thioredoxin [mitochondria] <-> Oxidized_thioredoxin [cytoplasm]. Trdox_tmt, no gene assigned.
- Reduced_glutathione [mitochondria] <-> Reduced_glutathione [cytoplasm]. GTHRDtmt, no gene assigned.
- Reduced_glutathione [cytoplasm] -> Reduced_glutathione [extracellular]. GTHRDte, encoded by PFA0590w.
- Reduced_glutathione [extracellular] -> Reduced_glutathione [cytoplasm]. GTHRDti, no gene assigned.
- Oxidized glutathione [apicoplast] <-> Oxidized_glutathione [cytoplasm]. GTHRDtap, no gene assigned.
- Oxidized_glutathione [cytoplasm] -> Oxidized_glutathione [extracellular]. GTHOXte, encoded by PFA0590w.
- Nicotinamide adenine dinucleotide phosphate reduced [cytoplasm] <-> Nicotinamide adenine dinucleotide phosphate reduced [mitochondria]. NADPHtmt, no gene assigned.
- NADP+ [cytoplasm] <-> NADP+ [mitochondria]. NADPtmt, no gene assigned.
- Phosphatidylcholine [cytoplasm] <-> Phosphatidylcholine [extracellular]. PCt, no gene assigned.
- Ubiquinol_8 [mitochondria] -> Ubiquinol_8 [cytoplasm]. Q8H2tmt, no gene assigned.
- 5,10-Methylenetetrahydrofolate [apicoplast] <-> 5 10 Methylenetetrahydrofolate [cytoplasm]. MLTHFtap, encoded by MAL8P1_13 or PF11_0172.
- 5 10 Methylenetetrahydrofolate [mitochondria] <-> 5 10 Methylenetetrahydrofolate [cytoplasm]. MLTHFtmt, encoded by MAL8P1_13 or PF11_0172.
- 5,10-Methylenetetrahydrofolate [extracellular] <-> 5 10 Methylenetetrahydrofolate [cytoplasm]. MLTHFt, encoded by MAL8P1_13 or PF11_0172.
- 4_Aminobenzoate [extracellular] <-> 4_Aminobenzoate [cytoplasm]. pABAt, encoded by MAL8P1_13 or PF11_0172.
- Choline [extracellular] <-> Choline [cytoplasm]. CHOLt, no gene assigned.
- protein [cytoplasm] -> protein [extracellular]. Protein_t, no gene assigned.
- H [extracellular] + L_Leucine [extracellular] <-> H [cytoplasm] + L_Leucine [cytoplasm]. L leucine reversible transport via proton symport, encoded by PFF1430c or PFL0420w or PFL1515c or PFB0435c or PFE0775c or PF11_0334.
- L_Isoleucine [extracellular] + L_Leucine [cytoplasm] <-> L_Isoleucine [cytoplasm] + L_Leucine [extracellular]. L isoleucine reversible transport via proton symport, encoded by PFF1430c or PFL0420w or PFL1515c or PFB0435c or PFE0775c or PF11_0334.
- Oxaloacetate [mitochondria] <-> Oxaloacetate [cytoplasm]. OAAtmt, no gene assigned.
- 2_Oxoglutarate [mitochondria] + Oxaloacetate [cytoplasm] -> 2_Oxoglutarate [cytoplasm] + Oxaloacetate [mitochondria]. AKG_OAAtmt, encoded by PF08_0031.